2702.185 (emmamglass/bacterialvaginosis_interactions): Carbon fixation in photosynthetic organisms
Organism: Gardnerella vaginalis
3 reactions and 4 genes.
The model file names no subsystems; reactions are grouped by the subsystem or pathway that their identifiers have in BiGG, VMH, KEGG or MetaCyc, so a group may be only a fragment of its pathway.
The model names genes by KEGG entries, such as gva:HMPREF0424_0902. These are probably homologs, not this organism's own genes.

1. Transketolase, Putative (rxn31366_c), EC 2.2.1.1
   D-fructose-6-phosphate + Glyceraldehyde3-phosphate <=> D-Erythrose4-phosphate + D-Xylulose5-phosphate  (cytosol)
   Genes: gva:HMPREF0424_0902 or apv:Apar_0129

2. Sedoheptulose 1,7-Bisphosphate D-Glyceraldehyde-3-Phosphate-Lyase (rxn31868_c), EC 4.1.2.-, 4.1.2.13
   Glycerone-phosphate + D-Erythrose4-phosphate <=> Sedoheptulose 1,7-bisphosphate  (cytosol)
   Genes: gvg:HMPREF0421_20056

3. D-fructose-6-phosphate D-erythrose-4-phosphate-lyase (adding phosphate, acetyl-phosphate-forming) (rxn15060_c), EC 4.1.2.22
   6-O-phosphonato-beta-D-fructofuranose + Phosphate => Acetylphosphate + H2O + D-Erythrose4-phosphate  (cytosol)
   Genes: gvg:HMPREF0421_20576